Nicotinate and nicotinamide metabolism in Parascardovia denticolens DSM 10105 = JCM 12538
Subsystem of KBase model GCF_001042675.1, a genome-scale metabolic model of Parascardovia denticolens DSM 10105 = JCM 12538. It holds 9 reactions and 5 genes.
The model file names no subsystems; reactions are grouped by the subsystem or pathway that their identifiers have in BiGG, VMH, KEGG or MetaCyc, so a group may be only a fragment of its pathway.

- H2O + Nicotinamide => NH3 + Niacin in the cytosol. Nicotinamide amidohydrolase (EC 3.5.1.19, 3.5.1.4), encoded by PSDT_RS03815.
- PPi + Nicotinate ribonucleotide <=> PRPP + Niacin in the cytosol. Nicotinate D-ribonucleotide:diphosphate phosphoribosyltransferase (EC 2.4.2.11), encoded by PSDT_RS01415.
- H+ + PRPP + Quinolinate => CO2 + PPi + Nicotinate ribonucleotide in the cytosol. Nicotinate-nucleotide:pyrophosphate phosphoribosyltransferase (carboxylating) (EC 2.4.2.19), no gene assigned.
- ATP + Nicotinate ribonucleotide <=> PPi + Deamido-NAD in the cytosol. ATP:nicotinamide-nucleotide adenylyltransferase (EC 2.7.7.1, 2.7.7.18), encoded by PSDT_RS02685.
- H2O + ATP + L-Glutamine + Deamido-NAD => NAD + PPi + AMP + L-Glutamate + 2 H+ in the cytosol. Deamido-NAD+:L-glutamine amido-ligase (AMP-forming) (EC 6.3.5.1), encoded by PSDT_RS03860.
- ATP + NH3 + Deamido-NAD => NAD + PPi + AMP + 2 H+ in the cytosol. deamido-NAD+:ammonia ligase (AMP-forming) (EC 6.3.1.5, 6.3.5.1), encoded by PSDT_RS03860.
- ATP + NAD <=> NADP + ADP + H+ in the cytosol. ATP:NAD+ 2'-phosphotransferase (EC 2.7.1.23), encoded by PSDT_RS02670.
- O2 + L-Aspartate => H2O2 + H+ + Iminoaspartate in the cytosol. L-aspartate:oxygen oxidoreductase (EC 1.4.3.16), no gene assigned.
- Glycerone-phosphate + Iminoaspartate => 2 H2O + Phosphate + Quinolinate in the cytosol. glycerone phosphate:iminosuccinate alkyltransferase (cyclizing) (EC 2.5.1.72), no gene assigned.